Glutamate metabolism in an organism or community that the file does not name
Subsystem of iSynCJ816_STAR (GabYvonDurocher/etcGEMs), a genome-scale metabolic model of an organism or community that the file does not name. It holds 3 reactions and 6 genes.
The model file names no subsystems; reactions are grouped by the subsystem or pathway that their identifiers have in BiGG, VMH, KEGG or MetaCyc, so a group may be only a fragment of its pathway.

- 2-Oxoglutarate [cytosol] + L-Glutamine [cytosol] + H+ [cytosol] + NADH [cytosol] + 0.00126557 prot_pool pseudometabolite for unmeasured proteins [autoPACMEN] -> 2 L-Glutamate [cytosol] + NAD+ [cytosol]. Glutamate synthase  NADH2 (EC 1.4.1.14), encoded by gltD and SGL_RS04160.
- L-Glutamate [cytosol] + H+ [cytosol] + 0.0171722 prot_pool pseudometabolite for unmeasured proteins [autoPACMEN] -> 4-Aminobutanoate [cytosol] + CO2 [cytosol]. Glutamate Decarboxylase (EC 4.1.1.15), encoded by SGL_RS04385.
- ATP C10H12N5O13P3 [cytosol] + L-Glutamine [cytosol] + L-Glutamyl-tRNA(Gln) [cytosol] + H2O [cytosol] + 0.109078 prot_pool pseudometabolite for unmeasured proteins [autoPACMEN] -> ADP C10H12N5O10P2 [cytosol] + L-Glutaminyl-tRNA(Gln) [cytosol] + L-Glutamate [cytosol] + H+ [cytosol] + Phosphate [cytosol]. Glutamyl-tRNA(Gln) amidotransferase (EC 6.3.5.7), encoded by gatB and gatC and gatA.